A KEGG organism pathway
Organism: Nautilia profundicola (Prokaryotes > Bacteria > Campylobacterota > Nautilia)
Genes are placed on KEGG's reference pathway by orthology. The organism may not use every step.

Reaction sequence 1:
1. L-Glutamate => L-Glutamyl-tRNA(Glu). tRNA(Glu) + L-Glutamate + ATP <=> L-Glutamyl-tRNA(Glu) + Diphosphate + AMP (R05578, EC 6.1.1.17, 6.1.1.24). Catalysed by glutamyl-tRNA synthetase: gltX (NAMH_0116); nondiscriminating glutamyl-tRNA synthetase: gltX (NAMH_0657).
2. L-Glutamyl-tRNA(Glu) => (S)-4-Amino-5-oxopentanoate. L-Glutamyl-tRNA(Glu) + NADPH + H+ <=> (S)-4-Amino-5-oxopentanoate + tRNA(Glu) + NADP+ (R04109, EC 1.2.1.70). Catalysed by glutamyl-tRNA reductase: hemA (NAMH_0562).
3. (S)-4-Amino-5-oxopentanoate => 5-Aminolevulinate. 5-Aminolevulinate <=> (S)-4-Amino-5-oxopentanoate (R02272, EC 5.4.3.8). Catalysed by glutamate-1-semialdehyde 2,1-aminomutase: hemL (NAMH_1145).
4. 5-Aminolevulinate => Porphobilinogen. 2 5-Aminolevulinate <=> Porphobilinogen + 2 H2O (R00036, EC 4.2.1.24). Catalysed by porphobilinogen synthase: hemB (NAMH_0564).
5. Porphobilinogen => Hydroxymethylbilane. 4 Porphobilinogen + H2O <=> Hydroxymethylbilane + 4 Ammonia (R00084, EC 2.5.1.61). Catalysed by hydroxymethylbilane synthase: hemC (NAMH_0565).
6. Hydroxymethylbilane => Uroporphyrinogen III. Hydroxymethylbilane <=> Uroporphyrinogen III + H2O (R03165, EC 4.2.1.75). Catalysed by uroporphyrinogen-III synthase: hemD (NAMH_0982).
7. Uroporphyrinogen III => Coproporphyrinogen III. Uroporphyrinogen III <=> Coproporphyrinogen III + 4 CO2 (R03197, EC 4.1.1.37). Catalysed by uroporphyrinogen decarboxylase: hemE (NAMH_0563).
8. Coproporphyrinogen III => Protoporphyrinogen IX. Coproporphyrinogen III + 2 S-Adenosyl-L-methionine <=> Protoporphyrinogen IX + 2 CO2 + 2 L-Methionine + 2 5'-Deoxyadenosine (R06895, EC 1.3.98.3). Catalysed by oxygen-independent coproporphyrinogen III oxidase: hemN (NAMH_0566).
9. Protoporphyrinogen IX => Protoporphyrin. Protoporphyrinogen IX + 3 Oxygen <=> Protoporphyrin + 3 Hydrogen peroxide (R03222, EC 1.3.3.4). Catalysed by protoporphyrinogen/coproporphyrinogen III oxidase: hemG (NAMH_1284).
10. Protoporphyrin => Heme. Protoporphyrin + Fe2+ <=> Heme + 2 H+ (R00310, EC 4.98.1.1). Catalysed by protoporphyrin/coproporphyrin ferrochelatase: hemH (NAMH_0692).

Reaction sequence 2:
1. L-Aspartate => Iminoaspartate. L-Aspartate + Oxygen <=> Iminoaspartate + Hydrogen peroxide (R00481, EC 1.4.3.16). Catalysed by L-aspartate oxidase: NAMH_0985.
2. Iminoaspartate => Quinolinate. Quinolinate + 2 H2O + Orthophosphate <=> Iminoaspartate + Glycerone phosphate (R04292, EC 2.5.1.72). Catalysed by quinolinate synthase: nadA (NAMH_0201).
3. Quinolinate => Nicotinate D-ribonucleotide. Nicotinate D-ribonucleotide + Diphosphate + CO2 <=> Quinolinate + 5-Phospho-alpha-D-ribose 1-diphosphate (R03348, EC 2.4.2.19). Catalysed by nicotinate-nucleotide pyrophosphorylase (carboxylating): nadC (NAMH_0200).
4. Nicotinate D-ribonucleotide => Deamino-NAD+. ATP + Nicotinate D-ribonucleotide <=> Diphosphate + Deamino-NAD+ (R03005, EC 2.7.7.18). Catalysed by nicotinate-nucleotide adenylyltransferase: nadD (NAMH_0461).
5. Deamino-NAD+ => NAD+. ATP + Deamino-NAD+ + Ammonia <=> AMP + Diphosphate + NAD+ (R00189, EC 6.3.1.5). Catalysed by NAD+ synthase: nadE (NAMH_0616).

Reaction sequence 3:
1. L-Valine <=> 3-Methyl-2-oxobutanoic acid. L-Valine + 2-Oxoglutarate <=> 3-Methyl-2-oxobutanoic acid + L-Glutamate (R01214, EC 2.6.1.42). Catalysed by branched-chain amino acid aminotransferase: ilvE (NAMH_1559).
2. 3-Methyl-2-oxobutanoic acid => 2-Dehydropantoate. 5,10-Methylenetetrahydrofolate + 3-Methyl-2-oxobutanoic acid + H2O <=> Tetrahydrofolate + 2-Dehydropantoate (R01226, EC 2.1.2.11). Catalysed by 3-methyl-2-oxobutanoate hydroxymethyltransferase: panB (NAMH_0682).
3. 2-Dehydropantoate => (R)-Pantoate. (R)-Pantoate + NADP+ <=> 2-Dehydropantoate + NADPH + H+ (R02472, EC 1.1.1.169). Catalysed by 2-dehydropantoate 2-reductase: panE (NAMH_1158).
4. New starting compound: L-Aspartate => beta-Alanine. L-Aspartate <=> beta-Alanine + CO2 (R00489, EC 4.1.1.11). Catalysed by aspartate 1-decarboxylase: panD (NAMH_1689).
5. (R)-Pantoate + beta-Alanine => Pantothenate. ATP + (R)-Pantoate + beta-Alanine <=> AMP + Diphosphate + Pantothenate (R02473, EC 6.3.2.1). Catalysed by pantoate--beta-alanine ligase: panC (NAMH_1383).

Reaction sequence 4:
1. Pantothenate => D-4'-Phosphopantothenate. ATP + Pantothenate <=> ADP + D-4'-Phosphopantothenate (R03018, EC 2.7.1.33). Catalysed by type III pantothenate kinase: NAMH_0622.
2. D-4'-Phosphopantothenate => (R)-4'-Phosphopantothenoyl-L-cysteine. CTP + D-4'-Phosphopantothenate + L-Cysteine <=> CMP + Diphosphate + (R)-4'-Phosphopantothenoyl-L-cysteine (R04231, EC 6.3.2.5). Catalysed by phosphopantothenoylcysteine decarboxylase / phosphopantothenate---cysteine ligase: coaBC (NAMH_1164).
3. (R)-4'-Phosphopantothenoyl-L-cysteine => Pantetheine 4'-phosphate. (R)-4'-Phosphopantothenoyl-L-cysteine <=> Pantetheine 4'-phosphate + CO2 (R03269, EC 4.1.1.36). Catalysed by phosphopantothenoylcysteine decarboxylase / phosphopantothenate---cysteine ligase: coaBC.
4. Pantetheine 4'-phosphate => Dephospho-CoA. ATP + Pantetheine 4'-phosphate <=> Diphosphate + Dephospho-CoA (R03035, EC 2.7.7.3). Catalysed by pantetheine-phosphate adenylyltransferase: coaD (NAMH_0827).
5. Dephospho-CoA => CoA. ATP + Dephospho-CoA <=> ADP + CoA (R00130, EC 2.7.1.24). Catalysed by dephospho-CoA kinase: coaE (NAMH_0033).

Reaction sequence 5:
1. Pimeloyl-[acyl-carrier protein] => 8-Amino-7-oxononanoate. Pimeloyl-[acyl-carrier protein] + L-Alanine <=> 8-Amino-7-oxononanoate + Acyl-carrier protein + CO2 (R10124, EC 2.3.1.47). Catalysed by 8-amino-7-oxononanoate synthase: NAMH_0126.
2. New starting compound: Pimeloyl-CoA => 8-Amino-7-oxononanoate. Pimeloyl-CoA + L-Alanine <=> 8-Amino-7-oxononanoate + CoA + CO2 (R03210, EC 2.3.1.47). Catalysed by 8-amino-7-oxononanoate synthase: NAMH_0126.
3. 8-Amino-7-oxononanoate => 7,8-Diaminononanoate. S-Adenosyl-L-methionine + 8-Amino-7-oxononanoate <=> S-Adenosyl-4-methylthio-2-oxobutanoate + 7,8-Diaminononanoate (R03231, EC 2.6.1.62). Catalysed by adenosylmethionine---8-amino-7-oxononanoate aminotransferase: bioA (NAMH_0971).
4. 7,8-Diaminononanoate => Dethiobiotin. ATP + 7,8-Diaminononanoate + CO2 <=> ADP + Orthophosphate + Dethiobiotin (R03182, EC 6.3.3.3). Catalysed by dethiobiotin synthetase: bioD (NAMH_1553).
5. Dethiobiotin => Biotin. Dethiobiotin + Sulfur donor + 2 S-Adenosyl-L-methionine + 2 e- + 2 H+ <=> Biotin + 2 L-Methionine + 2 5'-Deoxyadenosine (R01078, EC 2.8.1.6). Catalysed by biotin synthase: bioB (NAMH_0112).

Reaction sequence 6:
1. GTP => (8S)-3',8-Cyclo-7,8-dihydroguanosine 5'-triphosphate. GTP + S-Adenosyl-L-methionine + Reduced acceptor <=> (8S)-3',8-Cyclo-7,8-dihydroguanosine 5'-triphosphate + 5'-Deoxyadenosine + L-Methionine + Acceptor (R09394, EC 4.1.99.22). Catalysed by GTP 3',8-cyclase: moaA (NAMH_0386).
2. (8S)-3',8-Cyclo-7,8-dihydroguanosine 5'-triphosphate => Precursor Z. (8S)-3',8-Cyclo-7,8-dihydroguanosine 5'-triphosphate + H2O <=> Precursor Z + Diphosphate (R11372, EC 4.6.1.17). Catalysed by cyclic pyranopterin monophosphate synthase: moaC (NAMH_0375).
3. Precursor Z => Molybdopterin. Precursor Z + 2 Thiocarboxy-[sulfur-carrier protein] <=> Molybdopterin + 2 Sulfur-carrier protein (R09395, EC 2.8.1.12). Catalysed by molybdopterin synthase catalytic subunit: moaE (NAMH_0103).
4. Molybdopterin => Adenylated molybdopterin. ATP + Molybdopterin <=> Diphosphate + Adenylated molybdopterin (R09726, EC 2.7.7.75). Catalysed by molybdopterin adenylyltransferase: NAMH_1204.
5. Adenylated molybdopterin => Molybdoenzyme molybdenum cofactor. Adenylated molybdopterin + Molybdate <=> Molybdoenzyme molybdenum cofactor + AMP + H2O (R09735, EC 2.10.1.1). Catalysed by molybdopterin molybdotransferase: NAMH_0104, NAMH_1295.

Reaction sequence 7:
1. Chorismate => 3-[(1-Carboxyvinyl)oxy]benzoate. Chorismate <=> 3-[(1-Carboxyvinyl)oxy]benzoate + H2O (R10666, EC 4.2.1.151). Catalysed by chorismate dehydratase: NAMH_0101.
2. 3-[(1-Carboxyvinyl)oxy]benzoate => 6-Amino-6-deoxyfutalosine. S-Adenosyl-L-methionine + 3-[(1-Carboxyvinyl)oxy]benzoate + H2O <=> 6-Amino-6-deoxyfutalosine + L-Methionine + HCO3- (R10667, EC 2.5.1.120). Catalysed by aminodeoxyfutalosine synthase: NAMH_1275.
3. 6-Amino-6-deoxyfutalosine => Dehypoxanthine futalosine. 6-Amino-6-deoxyfutalosine + H2O <=> Dehypoxanthine futalosine + Adenine (R10668, EC 3.2.2.30). Catalysed by adenosylhomocysteine/aminodeoxyfutalosine nucleosidase: mtnN (NAMH_0333).
4. Dehypoxanthine futalosine => Cyclic dehypoxanthine futalosine. Dehypoxanthine futalosine + S-Adenosyl-L-methionine <=> Cyclic dehypoxanthine futalosine + 5'-Deoxyadenosine + L-Methionine (R08588, EC 1.21.98.1). Catalysed by cyclic dehypoxanthinyl futalosine synthase: NAMH_0893.
5. Cyclic dehypoxanthine futalosine => 1,4-Dihydroxy-6-naphthoate. Cyclic dehypoxanthine futalosine <=> 1,4-Dihydroxy-6-naphthoate + Glycerone (R08589, EC 4.1.99.29). Catalysed by 5,8-dihydroxy-2-naphthoate synthase: NAMH_0274.

Reaction sequence 8:
1. Octanoyl-[acp] => [Lipoyl-carrier protein E2]-N6-octanoyl-L-lysine. Octanoyl-[acp] + Lipoyl-carrier protein E2 <=> [Lipoyl-carrier protein E2]-N6-octanoyl-L-lysine + Acyl-carrier protein (R12427, EC 2.3.1.181). Catalysed by lipoyl(octanoyl) transferase: NAMH_0777.
2. [Lipoyl-carrier protein E2]-N6-octanoyl-L-lysine => Enzyme N6-(dihydrolipoyl)lysine. [Lipoyl-carrier protein E2]-N6-octanoyl-L-lysine + [Fe-S] cluster scaffold protein carrying a [4Fe-4S]2+ cluster + 2 S-Adenosyl-L-methionine + 2 Reduced [2Fe-2S] ferredoxin + 8 H+ <=> Enzyme N6-(dihydrolipoyl)lysine + [Fe-S] cluster scaffold protein + 2 Hydrogen sulfide + 4 Fe2+ + 2 L-Methionine + 2 5'-Deoxyadenosine + 2 Oxidized [2Fe-2S] ferredoxin (R12423, EC 2.8.1.8). Catalysed by lipoyl synthase: NAMH_0776.
3. From the substrate of step 1: Octanoyl-[acp] => [Glycine cleavage system H]-N6-octanoyl-L-lysine. Octanoyl-[acp] + Glycine cleavage system H <=> [Glycine cleavage system H]-N6-octanoyl-L-lysine + Acyl-carrier protein (R12428, EC 2.3.1.181). Catalysed by lipoyl(octanoyl) transferase: NAMH_0777.
4. [Glycine cleavage system H]-N6-octanoyl-L-lysine => Dihydrolipoylprotein. [Glycine cleavage system H]-N6-octanoyl-L-lysine + [Fe-S] cluster scaffold protein carrying a [4Fe-4S]2+ cluster + 2 S-Adenosyl-L-methionine + 2 Reduced [2Fe-2S] ferredoxin + 8 H+ <=> Dihydrolipoylprotein + [Fe-S] cluster scaffold protein + 2 Hydrogen sulfide + 4 Fe2+ + 2 L-Methionine + 2 5'-Deoxyadenosine + 2 Oxidized [2Fe-2S] ferredoxin (R12424, EC 2.8.1.8). Catalysed by lipoyl synthase: NAMH_0776.

Reaction sequence 9 (genes listed for only part of it):
1. Malonyl-[acyl-carrier protein] => Malonyl-[acp] methyl ester. S-Adenosyl-L-methionine + Malonyl-[acyl-carrier protein] <=> S-Adenosyl-L-homocysteine + Malonyl-[acp] methyl ester (R09543, EC 2.1.1.197). Catalysed by malonyl-CoA O-methyltransferase: NAMH_0071.
2. Malonyl-[acp] methyl ester => 3-Ketoglutaryl-[acp] methyl ester. Malonyl-[acp] methyl ester + Malonyl-[acyl-carrier protein] <=> 3-Ketoglutaryl-[acp] methyl ester + CO2 + Acyl-carrier protein (R10115, EC 2.3.1.179). Catalysed by 3-oxoacyl-[acyl-carrier-protein] synthase II: NAMH_0294.
3. 3-Ketoglutaryl-[acp] methyl ester => 3-Hydroxyglutaryl-[acp] methyl ester. 3-Ketoglutaryl-[acp] methyl ester + NADPH + H+ <=> 3-Hydroxyglutaryl-[acp] methyl ester + NADP+ (R10116, EC 1.1.1.100). Catalysed by 3-oxoacyl-[acyl-carrier protein] reductase: fabG (NAMH_0292), NAMH_1600.
4. 3-Hydroxyglutaryl-[acp] methyl ester => Enoylglutaryl-[acp] methyl ester. 3-Hydroxyglutaryl-[acp] methyl ester <=> Enoylglutaryl-[acp] methyl ester + H2O (R10117, EC 4.2.1.59). Catalysed by 3-hydroxyacyl-[acyl-carrier-protein] dehydratase: fabZ (NAMH_0037).
5. Enoylglutaryl-[acp] methyl ester => Glutaryl-[acp] methyl ester. Enoylglutaryl-[acp] methyl ester + NADPH + H+ <=> Glutaryl-[acp] methyl ester + NADP+ (R10118, EC 1.3.1.10). Catalysed by enoyl-[acyl-carrier protein] reductase I: NAMH_0465.
6. Glutaryl-[acp] methyl ester => 3-Ketopimeloyl-[acp] methyl ester. Glutaryl-[acp] methyl ester + Malonyl-[acyl-carrier protein] <=> 3-Ketopimeloyl-[acp] methyl ester + CO2 + Acyl-carrier protein (R10119, EC 2.3.1.179). Catalysed by 3-oxoacyl-[acyl-carrier-protein] synthase II: NAMH_0294.
7. 3-Ketopimeloyl-[acp] methyl ester => 3-Hydroxypimeloyl-[acp] methyl ester. 3-Ketopimeloyl-[acp] methyl ester + NADPH + H+ <=> 3-Hydroxypimeloyl-[acp] methyl ester + NADP+ (R10120, EC 1.1.1.100). Catalysed by 3-oxoacyl-[acyl-carrier protein] reductase: fabG, NAMH_1600.
8. 3-Hydroxypimeloyl-[acp] methyl ester => Enoylpimeloyl-[acp] methyl ester. 3-Hydroxypimeloyl-[acp] methyl ester <=> Enoylpimeloyl-[acp] methyl ester + H2O (R10121, EC 4.2.1.59). Catalysed by 3-hydroxyacyl-[acyl-carrier-protein] dehydratase: fabZ.
9. Enoylpimeloyl-[acp] methyl ester => Pimeloyl-[acyl-carrier protein] methyl ester. Enoylpimeloyl-[acp] methyl ester + NADPH + H+ <=> Pimeloyl-[acyl-carrier protein] methyl ester + NADP+ (R10122, EC 1.3.1.10). Catalysed by enoyl-[acyl-carrier protein] reductase I: NAMH_0465.
10. Pimeloyl-[acyl-carrier protein] methyl ester => Pimeloyl-[acyl-carrier protein]. Reaction R09725. No gene is listed for this step.

Reaction sequence 10 (genes listed for only part of it):
1. GTP => 2,5-Diamino-6-(5-phospho-D-ribosylamino)pyrimidin-4(3H)-one. GTP + 4 H2O <=> Formate + 2,5-Diamino-6-(5-phospho-D-ribosylamino)pyrimidin-4(3H)-one + 2 Orthophosphate (R00425, EC 3.5.4.25). Catalysed by GTP cyclohydrolase II: ribA (NAMH_0543); 3,4-dihydroxy 2-butanone 4-phosphate synthase / GTP cyclohydrolase II: NAMH_0693.
2. 2,5-Diamino-6-(5-phospho-D-ribosylamino)pyrimidin-4(3H)-one => 5-Amino-6-(5'-phosphoribosylamino)uracil. 2,5-Diamino-6-(5-phospho-D-ribosylamino)pyrimidin-4(3H)-one + H2O <=> 5-Amino-6-(5'-phosphoribosylamino)uracil + Ammonia (R03459, EC 3.5.4.26). Catalysed by diaminohydroxyphosphoribosylaminopyrimidine deaminase / 5-amino-6-(5-phosphoribosylamino)uracil reductase: ribD (NAMH_1539).
3. 5-Amino-6-(5'-phosphoribosylamino)uracil => 5-Amino-6-(5'-phospho-D-ribitylamino)uracil. 5-Amino-6-(5'-phospho-D-ribitylamino)uracil + NADP+ <=> 5-Amino-6-(5'-phosphoribosylamino)uracil + NADPH + H+ (R03458, EC 1.1.1.193). Catalysed by diaminohydroxyphosphoribosylaminopyrimidine deaminase / 5-amino-6-(5-phosphoribosylamino)uracil reductase: ribD.
4. 5-Amino-6-(5'-phospho-D-ribitylamino)uracil => 5-Amino-6-(1-D-ribitylamino)uracil. Reaction R07280. No gene is listed for this step.
5. New starting compound: D-Ribulose 5-phosphate => L-3,4-Dihydroxybutan-2-one 4-phosphate. D-Ribulose 5-phosphate <=> L-3,4-Dihydroxybutan-2-one 4-phosphate + Formate (R07281, EC 4.1.99.12). Catalysed by 3,4-dihydroxy 2-butanone 4-phosphate synthase / GTP cyclohydrolase II: NAMH_0693.
6. 5-Amino-6-(1-D-ribitylamino)uracil + L-3,4-Dihydroxybutan-2-one 4-phosphate => 6,7-Dimethyl-8-(D-ribityl)lumazine. 5-Amino-6-(1-D-ribitylamino)uracil + L-3,4-Dihydroxybutan-2-one 4-phosphate <=> 6,7-Dimethyl-8-(D-ribityl)lumazine + 2 H2O + Orthophosphate (R04457, EC 2.5.1.78). Catalysed by 6,7-dimethyl-8-ribityllumazine synthase: ribH (NAMH_1801).
7. 6,7-Dimethyl-8-(D-ribityl)lumazine => Riboflavin. 2 6,7-Dimethyl-8-(D-ribityl)lumazine <=> Riboflavin + 5-Amino-6-(1-D-ribitylamino)uracil (R00066, EC 2.5.1.9). Catalysed by riboflavin synthase: ribE (NAMH_0046).
8. Riboflavin => FMN. ATP + Riboflavin <=> ADP + FMN (R00549, EC 2.7.1.26). Catalysed by riboflavin kinase / FMN adenylyltransferase: ribF (NAMH_0999).
9. FMN => FAD. ATP + FMN <=> Diphosphate + FAD (R00161, EC 2.7.7.2). Catalysed by riboflavin kinase / FMN adenylyltransferase: ribF.

Reaction sequence 11 (genes listed for only part of it):
1. L-Glutamyl-tRNA(Glu) => (S)-4-Amino-5-oxopentanoate. Reaction R04109 (hemA), as in step 2 of reaction sequence 1.
2. (S)-4-Amino-5-oxopentanoate => 5-Aminolevulinate. Reaction R02272 (hemL), as in step 3 of reaction sequence 1.
3. 5-Aminolevulinate => Porphobilinogen. Reaction R00036 (hemB), as in step 4 of reaction sequence 1.
4. Porphobilinogen => Hydroxymethylbilane. Reaction R00084 (hemC), as in step 5 of reaction sequence 1.
5. Hydroxymethylbilane => Uroporphyrinogen III. Reaction R03165 (hemD), as in step 6 of reaction sequence 1.
6. Uroporphyrinogen III => Coproporphyrinogen III. Reaction R03197 (hemE), as in step 7 of reaction sequence 1.
7. Coproporphyrinogen III => Coproporphyrin III. Coproporphyrinogen III + 3 Oxygen <=> Coproporphyrin III + 3 Hydrogen peroxide (R04178, EC 1.3.3.15). Catalysed by protoporphyrinogen/coproporphyrinogen III oxidase: hemG.
8. Coproporphyrin III => Fe-coproporphyrin III. Fe-coproporphyrin III + 2 H+ <=> Coproporphyrin III + Fe2+ (R11329, EC 4.99.1.9). Catalysed by protoporphyrin/coproporphyrin ferrochelatase: hemH.
9. Fe-coproporphyrin III => Heme. Reaction R11522. No gene is listed for this step.

Reaction sequence 12:
1. L-Glutamine => Carbamoyl phosphate. 2 ATP + L-Glutamine + HCO3- + H2O <=> 2 ADP + Orthophosphate + L-Glutamate + Carbamoyl phosphate (R00575, EC 6.3.5.5). Catalysed by carbamoyl-phosphate synthase large subunit: carB (NAMH_0156), NAMH_0703; carbamoyl-phosphate synthase small subunit: carA (NAMH_0151).
2. Carbamoyl phosphate => N-Carbamoyl-L-aspartate. Carbamoyl phosphate + L-Aspartate <=> Orthophosphate + N-Carbamoyl-L-aspartate (R01397, EC 2.1.3.2). Catalysed by aspartate carbamoyltransferase catalytic subunit: pyrB (NAMH_0504).
3. N-Carbamoyl-L-aspartate => (S)-Dihydroorotate. (S)-Dihydroorotate + H2O <=> N-Carbamoyl-L-aspartate (R01993, EC 3.5.2.3). Catalysed by dihydroorotase: NAMH_0849, pyrC (NAMH_1786).
4. (S)-Dihydroorotate => Orotate. (S)-Dihydroorotate + Quinone <=> Orotate + Hydroquinone (R01868, EC 1.3.5.2). Catalysed by dihydroorotate dehydrogenase: pyrD (NAMH_0953).
5. Orotate + 5-Phospho-alpha-D-ribose 1-diphosphate => Orotidine 5'-phosphate. Orotidine 5'-phosphate + Diphosphate <=> Orotate + 5-Phospho-alpha-D-ribose 1-diphosphate (R01870, EC 2.4.2.10). Catalysed by orotate phosphoribosyltransferase: pyrE (NAMH_0067).
6. Orotidine 5'-phosphate => UMP. Orotidine 5'-phosphate <=> UMP + CO2 (R00965, EC 4.1.1.23). Catalysed by orotidine-5'-phosphate decarboxylase: pyrF (NAMH_0054).

Reaction sequence 13 (genes listed for only part of it):
1. IMP => N6-(1,2-Dicarboxyethyl)-AMP. GTP + IMP + L-Aspartate <=> GDP + Orthophosphate + N6-(1,2-Dicarboxyethyl)-AMP (R01135, EC 6.3.4.4). Catalysed by adenylosuccinate synthase: purA (NAMH_1682).
2. N6-(1,2-Dicarboxyethyl)-AMP => AMP. N6-(1,2-Dicarboxyethyl)-AMP <=> Fumarate + AMP (R01083, EC 4.3.2.2). Catalysed by adenylosuccinate lyase: purB (NAMH_1763).
3. AMP => ADP. ATP + AMP <=> 2 ADP (R00127, EC 2.7.4.3). Catalysed by adenylate kinase: NAMH_1047.
4. ADP => ATP. Reaction R00331. No gene is listed for this step.

Reaction sequence 14 (genes listed for only part of it):
1. UMP <=> UDP. ATP + UMP <=> ADP + UDP (R00158, EC 2.7.4.22). Catalysed by uridylate kinase: pyrH (NAMH_0514).
2. UDP <=> UTP. Reaction R00156. No gene is listed for this step.
3. UTP => CTP. ATP + UTP + Ammonia <=> ADP + Orthophosphate + CTP (R00571, EC 6.3.4.2). Catalysed by CTP synthase: pyrG (NAMH_0253). Alternatively: ATP + UTP + L-Glutamine + H2O <=> ADP + Orthophosphate + CTP + L-Glutamate (R00573, EC 6.3.4.2). Catalysed by CTP synthase: pyrG.
4. CTP <=> CDP. Reaction R00570. No gene is listed for this step.

Reaction sequence 15 (genes listed for only part of it):
1. Tetrahydrofolate => 5,10-Methylenetetrahydrofolate. 5,10-Methylenetetrahydrofolate + Glycine + H2O <=> Tetrahydrofolate + L-Serine (R00945, EC 2.1.2.1). Catalysed by glycine hydroxymethyltransferase: glyA (NAMH_0898).
2. 5,10-Methylenetetrahydrofolate <=> 5,10-Methenyltetrahydrofolate. 5,10-Methylenetetrahydrofolate + NADP+ <=> 5,10-Methenyltetrahydrofolate + NADPH (R01220, EC 1.5.1.5). Catalysed by methylenetetrahydrofolate dehydrogenase (NADP+) / methenyltetrahydrofolate cyclohydrolase: NAMH_0757.
3. 5,10-Methenyltetrahydrofolate <=> 10-Formyltetrahydrofolate. 5,10-Methenyltetrahydrofolate + H2O <=> 10-Formyltetrahydrofolate + H+ (R01655, EC 3.5.4.9). Catalysed by methylenetetrahydrofolate dehydrogenase (NADP+) / methenyltetrahydrofolate cyclohydrolase: NAMH_0757.
4. 10-Formyltetrahydrofolate => Tetrahydrofolate. Reaction R00943. No gene is listed for this step.

Reaction sequence 16 (genes listed for only part of it):
1. Glycine + NAD+ => ADP-5-ethyl-4-methylthiazole-2-carboxylate. Reaction R12026. No gene is listed for this step.
2. ADP-5-ethyl-4-methylthiazole-2-carboxylate => 2-(2-Carboxy-4-methylthiazol-5-yl)ethyl phosphate. Reaction R10711. No gene is listed for this step.
3. New starting compound: Aminoimidazole ribotide => 4-Amino-2-methyl-5-(phosphooxymethyl)pyrimidine. Aminoimidazole ribotide + S-Adenosyl-L-methionine <=> 4-Amino-2-methyl-5-(phosphooxymethyl)pyrimidine + 5'-Deoxyadenosine + L-Methionine + Formate + CO (R03472, EC 4.1.99.17). Catalysed by phosphomethylpyrimidine synthase: thiC (NAMH_0346).
4. 4-Amino-2-methyl-5-(phosphooxymethyl)pyrimidine => 4-Amino-5-hydroxymethyl-2-methylpyrimidine diphosphate. Reaction R04509. No gene is listed for this step.
5. 4-Amino-5-hydroxymethyl-2-methylpyrimidine diphosphate + 2-(2-Carboxy-4-methylthiazol-5-yl)ethyl phosphate => Thiamin monophosphate. 4-Amino-5-hydroxymethyl-2-methylpyrimidine diphosphate + 2-(2-Carboxy-4-methylthiazol-5-yl)ethyl phosphate <=> Thiamin monophosphate + Diphosphate + CO2 (R10712, EC 2.5.1.3). Catalysed by thiamine-phosphate pyrophosphorylase: NAMH_0050.
6. Thiamin monophosphate => Thiamin diphosphate. ATP + Thiamin monophosphate <=> ADP + Thiamin diphosphate (R00617, EC 2.7.4.16). Catalysed by thiamine-monophosphate kinase: NAMH_1119.

Further reactions:
* 1-Deoxy-D-xylulose 5-phosphate + Iminoglycine + Thiocarboxy-[sulfur-carrier protein] => 2-[(2R,5Z)-2-Carboxy-4-methylthiazol-5(2H)-ylidene]ethyl phosphate. 1-Deoxy-D-xylulose 5-phosphate + Iminoglycine + Thiocarboxy-[sulfur-carrier protein] <=> 2-[(2R,5Z)-2-Carboxy-4-methylthiazol-5(2H)-ylidene]ethyl phosphate + Sulfur-carrier protein + 2 H2O (R10247, EC 2.8.1.10). Catalysed by thiazole synthase: thiG (NAMH_0083).
* Demethylmenaquinol => Menaquinol. Demethylmenaquinol + S-Adenosyl-L-methionine <=> Menaquinol + S-Adenosyl-L-homocysteine (R09736, EC 2.1.1.163). Catalysed by demethylmenaquinone methyltransferase / 2-methoxy-6-polyprenyl-1,4-benzoquinol methylase: NAMH_0741, NAMH_1538.
* 4-Hydroxybenzoate + all-trans-Polyprenyl diphosphate => 4-Hydroxy-3-polyprenylbenzoate. all-trans-Polyprenyl diphosphate + 4-Hydroxybenzoate <=> 4-Hydroxy-3-polyprenylbenzoate + Diphosphate (R05000, EC 2.5.1.39). Catalysed by 4-hydroxybenzoate polyprenyltransferase: NAMH_1410.
* 4-Hydroxy-3-polyprenylbenzoate => 2-Polyprenylphenol. 2-Polyprenylphenol + CO2 <=> 4-Hydroxy-3-polyprenylbenzoate (R04985, EC 4.1.1.98). Catalysed by 4-hydroxy-3-polyprenylbenzoate decarboxylase: NAMH_1077; flavin prenyltransferase: NAMH_0828.
* 2-Methoxy-6-all-trans-polyprenyl-1,4-benzoquinol => 5-Methoxy-2-methyl-3-(all-trans-polyprenyl)benzene-1,4-diol. S-Adenosyl-L-methionine + 2-Methoxy-6-all-trans-polyprenyl-1,4-benzoquinol <=> S-Adenosyl-L-homocysteine + 5-Methoxy-2-methyl-3-(all-trans-polyprenyl)benzene-1,4-diol (R09737, EC 2.1.1.201). Catalysed by demethylmenaquinone methyltransferase / 2-methoxy-6-polyprenyl-1,4-benzoquinol methylase: NAMH_0741, NAMH_1538.
* 7,8-Dihydroneopterin => 6-(Hydroxymethyl)-7,8-dihydropterin. 7,8-Dihydroneopterin <=> Glycolaldehyde + 6-(Hydroxymethyl)-7,8-dihydropterin (R03504, EC 4.1.2.25). Catalysed by 7,8-dihydroneopterin aldolase/epimerase/oxygenase: folB (NAMH_0203).
* 6-(Hydroxymethyl)-7,8-dihydropterin => Dihydropteroate. 6-(Hydroxymethyl)-7,8-dihydropterin + 4-Aminobenzoate <=> Dihydropteroate + H2O (R03066, EC 2.5.1.15). Catalysed by dihydropteroate synthase: NAMH_1211.
* 6-Hydroxymethyl-7,8-dihydropterin diphosphate => Dihydropteroate. 6-Hydroxymethyl-7,8-dihydropterin diphosphate + 4-Aminobenzoate <=> Diphosphate + Dihydropteroate (R03067, EC 2.5.1.15). Catalysed by dihydropteroate synthase: NAMH_1211.
* Dihydropteroate => Dihydrofolate. ATP + Dihydropteroate + L-Glutamate <=> ADP + Orthophosphate + Dihydrofolate (R02237, EC 6.3.2.12, 6.3.2.17). Catalysed by dihydrofolate synthase / folylpolyglutamate synthase: NAMH_1486.
* D-Glucose 1-phosphate => UDP-glucose. UTP + D-Glucose 1-phosphate <=> Diphosphate + UDP-glucose (R00289, EC 2.7.7.9). Catalysed by UTP--glucose-1-phosphate uridylyltransferase: galU (NAMH_1586).
* UDP-glucose => UDP-glucuronate. UDP-glucose + H2O + 2 NAD+ <=> UDP-glucuronate + 2 NADH + 2 H+ (R00286, EC 1.1.1.22). Catalysed by UDPglucose 6-dehydrogenase: NAMH_1674.
* O-Phospho-4-hydroxy-L-threonine => 2-Amino-3-oxo-4-phosphonooxybutyrate. O-Phospho-4-hydroxy-L-threonine + NAD+ <=> 2-Amino-3-oxo-4-phosphonooxybutyrate + NADH + H+ (R05681, EC 1.1.1.262). Catalysed by 4-hydroxythreonine-4-phosphate dehydrogenase: pdxA (NAMH_1224).
* 2-Amino-3-oxo-4-phosphonooxybutyrate => 3-Amino-2-oxopropyl phosphate. 2-Amino-3-oxo-4-phosphonooxybutyrate <=> 3-Amino-2-oxopropyl phosphate + CO2 (R07406, EC 1.1.1.262). Catalysed by 4-hydroxythreonine-4-phosphate dehydrogenase: pdxA.
* 3-Amino-2-oxopropyl phosphate => Pyridoxine phosphate. 3-Amino-2-oxopropyl phosphate + 1-Deoxy-D-xylulose 5-phosphate <=> Pyridoxine phosphate + Orthophosphate + 2 H2O (R05838, EC 2.6.99.2). Catalysed by pyridoxine 5-phosphate synthase: pdxJ (NAMH_1208).
* 6-Amino-6-deoxyfutalosine => Futalosine. 6-Amino-6-deoxyfutalosine + H2O <=> Futalosine + Ammonia (R10695, EC 3.5.4.40). Catalysed by aminodeoxyfutalosine deaminase: NAMH_1355.
* 8-Amino-7-(carboxyamino)nonanoate => Dethiobiotin. 8-Amino-7-(carboxyamino)nonanoate + ATP <=> Dethiobiotin + ADP + Orthophosphate (R12934, EC 6.3.3.3). Catalysed by dethiobiotin synthetase: bioD.
* Chorismate => 4-Amino-4-deoxychorismate. Chorismate + L-Glutamine <=> 4-Amino-4-deoxychorismate + L-Glutamate (R01716, EC 2.6.1.85). Catalysed by para-aminobenzoate synthetase component I: NAMH_0502.
* 4-Amino-4-deoxychorismate => 4-Aminobenzoate. 4-Amino-4-deoxychorismate <=> 4-Aminobenzoate + Pyruvate (R05553, EC 4.1.3.38). Catalysed by 4-amino-4-deoxychorismate lyase: NAMH_0500.
* GTP => 7,8-Dihydroneopterin 3'-triphosphate. GTP + H2O <=> 7,8-Dihydroneopterin 3'-triphosphate + Formate (R00424, EC 3.5.4.16). Catalysed by GTP cyclohydrolase IA: folE (NAMH_1733); GTP cyclohydrolase I: NAMH_1455.
* 7,8-Dihydroneopterin 3'-triphosphate => 6-Pyruvoyltetrahydropterin. 7,8-Dihydroneopterin 3'-triphosphate <=> 6-Pyruvoyltetrahydropterin + Triphosphate (R04286, EC 4.2.3.12). Catalysed by 6-pyruvoyltetrahydropterin/6-carboxytetrahydropterin synthase: NAMH_0410.
* 4-Methyl-5-(2-phosphooxyethyl)thiazole + 4-Amino-5-hydroxymethyl-2-methylpyrimidine diphosphate => Thiamin monophosphate. 4-Amino-5-hydroxymethyl-2-methylpyrimidine diphosphate + 4-Methyl-5-(2-phosphooxyethyl)thiazole <=> Diphosphate + Thiamin monophosphate (R03223, EC 2.5.1.3). Catalysed by thiamine-phosphate pyrophosphorylase: NAMH_0050.
* NAD+ => NADP+. ATP + NAD+ <=> ADP + NADP+ (R00104, EC 2.7.1.23). Catalysed by NAD+ kinase: NAMH_1041.
* 6-Hydroxymethyl-7,8-dihydropterin diphosphate => N-[(7,8-Dihydropterin-6-yl)methyl]-4-(beta-D-ribofuranosyl)aniline 5'-phosphate. 6-Hydroxymethyl-7,8-dihydropterin diphosphate + 4-(beta-D-Ribofuranosyl)aniline 5'-phosphate <=> N-[(7,8-Dihydropterin-6-yl)methyl]-4-(beta-D-ribofuranosyl)aniline 5'-phosphate + Diphosphate (R10339, EC 2.5.1.105). Catalysed by 7,8-dihydropterin-6-yl-methyl-4-(beta-D-ribofuranosyl)aminobenzene 5'-phosphate synthase: NAMH_1777.
* Tetrahydrofolate <=> THF-L-glutamate. ATP + Tetrahydrofolate + L-Glutamate <=> ADP + Orthophosphate + THF-L-glutamate (R00942, EC 6.3.2.17). Catalysed by dihydrofolate synthase / folylpolyglutamate synthase: NAMH_1486.
* UDP-glucuronate <=> UDP-D-galacturonate (R01385, EC 5.1.3.6). Catalysed by UDP-glucuronate 4-epimerase: NAMH_1671.
* Enzyme N6-(dihydrolipoyl)lysine <=> Enzyme N6-(lipoyl)lysine. Enzyme N6-(dihydrolipoyl)lysine + NAD+ <=> Enzyme N6-(lipoyl)lysine + NADH + H+ (R07618, EC 1.8.1.4). Catalysed by dihydrolipoyl dehydrogenase: gidA (NAMH_0769).
* L-Methionine => S-Adenosyl-L-methionine. Orthophosphate + Diphosphate + S-Adenosyl-L-methionine <=> ATP + L-Methionine + H2O (R00177, EC 2.5.1.6). Catalysed by S-adenosylmethionine synthetase: metK (NAMH_0473).
* L-Cysteine => [Enzyme]-S-sulfanylcysteine. [Enzyme]-cysteine + L-Cysteine <=> [Enzyme]-S-sulfanylcysteine + L-Alanine (R07460, EC 2.8.1.7). Catalysed by cysteine desulfurase: NAMH_0812.
* THF-polyglutamate <=> THF-polyglutamate. ATP + THF-polyglutamate(n) + L-Glutamate <=> ADP + Orthophosphate + THF-polyglutamate(n+1) (R04241, EC 6.3.2.17). Catalysed by dihydrofolate synthase / folylpolyglutamate synthase: NAMH_1486.

Other genes on the map:
* folK (NAMH_1351): 2-amino-4-hydroxy-6-hydroxymethyldihydropteridine pyrophosphokinase [K00950; EC 2.7.6.3]

Name of this pathway: Biosynthesis of cofactors - Nautilia profundicola
KEGG pathway nam01240
Class: Pathway map

Modules complete in this genome:
* NAD biosynthesis, aspartate => quinolinate => NAD (M00115)
* Pantothenate biosynthesis, valine/L-aspartate => pantothenate (M00119)
* Coenzyme A biosynthesis, pantothenate => CoA (M00120)
* Heme biosynthesis, plants and bacteria, glutamate => heme (M00121)
* Biotin biosynthesis, pimeloyl-ACP/CoA => biotin (M00123)
* Lipoic acid biosynthesis, plants and bacteria, octanoyl-ACP => dihydrolipoyl-E2/H (M00881)
* Molybdenum cofactor biosynthesis, GTP => molybdenum cofactor (M00880)
* Menaquinone biosynthesis, modified futalosine pathway (M00931)
